Lactobacillus crispatus strain 240_LCRI (Tjmoutinho/Lactobacillus): Naphthalene degradation
Organism: Lactobacillus crispatus
7 reactions and 2 genes.
The model file names no subsystems; reactions are grouped by the subsystem or pathway that their identifiers have in BiGG, VMH, KEGG or MetaCyc, so a group may be only a fragment of its pathway.

reaction | equation | compartment | EC | gene rule | PMID
rxn04723_c: rxn04723 | H2O + NAD + 3-Methylsalicylaldehyde ⇌ NADH + 2 H+ + 3-Methylsalicylate | cytosol | 1.2.1.- | 47770_._25_._peg_._1356 | -
rxn04736_c: (2-naphthyl)methanol:NAD+ oxidoreductase | NAD + (2-Naphthyl)methanol ⇌ NADH + H+ + 2-Naphthaldehyde | cytosol | 1.1.1.1 | 47770_._25_._peg_._1570 | -
rxn04737_c: rxn04737 | H2O + NAD + 2-Naphthaldehyde ⇌ NADH + 2 H+ + 2-Naphthoic acid | cytosol | 1.2.1.- | 47770_._25_._peg_._1356 | -
rxn02107_c: salicylaldehyde:NAD+ oxidoreductase | H2O + NAD + Salicylaldehyde ⇌ NADH + 2 H+ + SALC | cytosol | 1.2.1.-, 1.2.1.65 | 47770_._25_._peg_._1356 | -
rxn04726_c: 1-hydroxymethylnaphthalene:NAD+ oxidoreductase | NAD + 1-Naphthalenemethanol ⇌ NADH + H+ + 1-Naphthaldehyde | cytosol | 1.1.1.1 | 47770_._25_._peg_._1570 | -
rxn04727_c: rxn04727 | H2O + NAD + 1-Naphthaldehyde ⇌ NADH + 2 H+ + 1-Naphthoic acid | cytosol | 1.2.1.- | 47770_._25_._peg_._1356 | -
rxn04744_c: rxn04744 | H2O + NAD + 4-Hydroxymethylsalicylaldehyde ⇌ NADH + 2 H+ + 4-Hydroxymethylsalicylate | cytosol | 1.2.1.- | 47770_._25_._peg_._1356 | -